# Pyruvate metabolism - Helicobacter pylori v225d
KEGG pathway hpv00620
Organism: Helicobacter pylori v225d (Prokaryotes > Bacteria > Campylobacterota > Helicobacter)
The steps and any description are KEGG's general ones. This genome's genes are matched to them by orthology.
Only part of this genome's gene assignments is listed here.
Class: Metabolism > Carbohydrate metabolism

Phosphate acetyltransferase-acetate kinase pathway, acetyl-CoA => acetate (module M00579, complete in this genome):
1. Acetyl-CoA <=> Acetyl phosphate. Acetyl-CoA + Orthophosphate <=> CoA + Acetyl phosphate (R00230, EC 2.3.1.8). Catalysed by phosphate acetyltransferase: pta (HPV225_0925).
2. Acetyl phosphate <=> Acetate. ATP + Acetate <=> ADP + Acetyl phosphate (R00315, EC 2.7.2.1). Catalysed by acetate kinase: ackA (HPV225_0924).

Further reactions:
- Pyruvate <=> Acetyl-CoA. 2 Reduced ferredoxin + Acetyl-CoA + CO2 + 2 H+ <=> 2 Oxidized ferredoxin + Pyruvate + CoA (R01196, EC 1.2.7.1, 1.2.7.11). Catalysed by pyruvate ferredoxin oxidoreductase alpha subunit: HPV225_1129; pyruvate ferredoxin oxidoreductase beta subunit: HPV225_1130; pyruvate ferredoxin oxidoreductase delta subunit: HPV225_1128; pyruvate ferredoxin oxidoreductase gamma subunit: HPV225_1127; 2-oxoglutarate/2-oxoacid ferredoxin oxidoreductase subunit alpha: HPV225_0596; 2-oxoglutarate/2-oxoacid ferredoxin oxidoreductase subunit beta: HPV225_0597.
- Pyruvate <=> Phosphoenolpyruvate. ATP + Pyruvate + H2O <=> AMP + Phosphoenolpyruvate + Orthophosphate (R00199, EC 2.7.9.2). Catalysed by pyruvate, water dikinase: ppsA (HPV225_0131).
- Acetyl-CoA => Acetoacetyl-CoA. 2 Acetyl-CoA <=> CoA + Acetoacetyl-CoA (R00238, EC 2.3.1.9). Catalysed by acetyl-CoA C-acetyltransferase: HPV225_0697.
- Acetyl-CoA => Malonyl-CoA. ATP + Acetyl-CoA + HCO3- <=> ADP + Orthophosphate + Malonyl-CoA (R00742, EC 6.4.1.2). Catalysed by acetyl-CoA carboxylase, biotin carboxylase subunit: accC (HPV225_1101); acetyl-CoA carboxylase carboxyl transferase subunit alpha: accA (HPV225_0563); acetyl-CoA carboxylase carboxyl transferase subunit beta: accD (HPV225_0977); acetyl-CoA carboxylase biotin carboxyl carrier protein: accB (HPV225_1100).
- (R)-Lactate => Pyruvate. (R)-Lactate + Acceptor <=> Pyruvate + Reduced acceptor (R00297, EC 1.1.99.6). Catalysed by D-lactate dehydrogenase: HPV225_1255.
- (S)-Malate <=> Fumarate. (S)-Malate <=> Fumarate + H2O (R01082, EC 4.2.1.2). Catalysed by fumarate hydratase, class II: fumC (HPV225_1361).
- Fumarate => Succinate. Quinone + Succinate <=> Hydroquinone + Fumarate (R02164, EC 1.3.5.1). Catalysed by succinate dehydrogenase flavoprotein subunit: HPV225_0206; succinate dehydrogenase iron-sulfur subunit: HPV225_0205; succinate dehydrogenase subunit C: HPV225_0207.
- (S)-Malate <=> Oxaloacetate. (S)-Malate + FAD <=> Oxaloacetate + FADH2 (R01257, EC 1.1.5.4). Catalysed by malate dehydrogenase (quinone): HPV225_0094.
- Ethanol <=> Acetaldehyde. Ethanol + NADP+ <=> Acetaldehyde + NADPH + H+ (R00746, EC 1.1.1.2). Catalysed by alcohol dehydrogenase (NADP+): HPV225_1122.
- (R)-S-Lactoylglutathione => (R)-Lactate. (R)-S-Lactoylglutathione + H2O <=> Glutathione + (R)-Lactate (R01736, EC 3.1.2.6). Catalysed by hydroxyacylglutathione hydrolase: HPV225_0828.

Modules complete in this genome:
- Phosphate acetyltransferase-acetate kinase pathway, acetyl-CoA => acetate (M00579)
- Pyruvate oxidation, pyruvate => acetyl-CoA (M00307)
